Butanoate metabolism in Bifidobacterium dentium
Subsystem of 1689.18 (emmamglass/Bacterial_Pathogens_GENRE_Database), a genome-scale metabolic model of Bifidobacterium dentium. It holds 4 reactions and 3 genes.
The model file names no subsystems; reactions are grouped by the subsystem or pathway that their identifiers have in BiGG, VMH, KEGG or MetaCyc, so a group may be only a fragment of its pathway.
Gene identifiers with a prefix, such as bde:BDP_0426, appear to be sequence matches in KEGG and can belong to other species.

- Butanal + NAD + CoA <-> Butyryl-CoA + NADH + H+ in the cytosol. butanal dehydrogenase (EC 1.2.1.10, 1.2.1.57, 1.2.1.87), encoded by bde:BDP_0426.
- NADH + H+ + 4-Oxobutanoate <-> 4-Hydroxybutanoate + NAD in the cytosol. 4-Hydroxybutanoate:NAD+ oxidoreductase (EC 1.1.1.61, 1.2.1.16), encoded by bde:BDP_2141.
- NADH + H+ + Butanal <-> n-Butanol + NAD in the cytosol. rxn02527 (EC 1.1.1.-), encoded by spoa:EQM13_03050.
- NADPH + H+ + Butanal <-> NADP + n-Butanol in the cytosol. ENZRXN-201-RXN (EC 1.1.1.-), encoded by spoa:EQM13_03050.